Purine metabolism in an organism or community that the file does not name
Subsystem of target_model_Cluster29_nrps (kaist-sbml/gem), a genome-scale metabolic model of an organism or community that the file does not name. It holds 18 reactions and 24 genes.

reaction | equation | compartment | EC | gene rule | PMID
R00375: Deoxyadenosine 5'-triphosphate:DNA deoxynucleotidyltransferase (DNA-directed) | Diphosphate ⇌ dATP + DNA | cytoplasm | - | SVEN_RS18910 or SVEN_RS16335 or SVEN_RS16280 or SVEN_RS29290 or SVEN_RS06635 or SVEN_RS04675 or SVEN_RS11520 or SVEN_RS06640 or SVEN_RS08430 or SVEN_RS07225 or SVEN_RS05520 or SVEN_RS18065 or SVEN_RS25875 or SVEN_RS08015 | -
R02014: 2'-Deoxyadenosine 5'-triphosphate:oxydized-thioredoxin 2'-oxidoreductase | Reduced thioredoxin + ATP ⇌ dATP + H2O + Oxidized thioredoxin | cytoplasm | - | SVEN_RS15050 | -
R02020: 2'-Deoxyguanosine 5'-triphosphate:oxydized-thioredoxin 2'-oxidoreductase | Reduced thioredoxin + GTP ⇌ dGTP + H2O + Oxidized thioredoxin | cytoplasm | - | SVEN_RS15050 | -
R00376: Deoxyguanosine 5'-triphosphate:DNA deoxynucleotidyltransferase (DNA-directed) | Diphosphate ⇌ DNA + dGTP | cytoplasm | - | SVEN_RS18910 or SVEN_RS16335 or SVEN_RS16280 or SVEN_RS29290 or SVEN_RS06635 or SVEN_RS04675 or SVEN_RS11520 or SVEN_RS06640 or SVEN_RS08430 or SVEN_RS07225 or SVEN_RS05520 or SVEN_RS18065 or SVEN_RS25875 or SVEN_RS08015 | -
R00439: polyribonucleotide:phosphate guanylyltransferase | Phosphate ⇌ RNA + GDP | cytoplasm | - | SVEN_RS26730 | -
R00435: ATP:polynucleotide adenylyltransferase; | Diphosphate ⇌ RNA + ATP | cytoplasm | - | SVEN_RS21575 or SVEN_RS21570 or SVEN_RS21885 or SVEN_RS05240 | -
R00437: polyribonucleotide:phosphate adenylyltransferase | Phosphate ⇌ RNA + ADP | cytoplasm | - | SVEN_RS26730 | -
R00441: GTP:RNA guanylyltransferase (DNA-directed); | Diphosphate ⇌ RNA + GTP | cytoplasm | - | SVEN_RS21575 or SVEN_RS21570 or SVEN_RS21885 or SVEN_RS05240 | -
R00434: GTP diphosphate-lyase (cyclizing; 3',5'-cyclic-GMP-forming) | 3',5'-Cyclic GMP + Diphosphate ⇌ GTP | cytoplasm | - | SVEN_RS17925 | -
R02088: 2'-deoxyadenosine 5'-monophosphate phosphohydrolase | dAMP + H2O ⇌ Phosphate + Deoxyadenosine | cytoplasm | - | SVEN_RS30080 | -
R02089: ATP:deoxyadenosine 5'-phosphotransferase | H+ + ADP + dAMP ⇌ ATP + Deoxyadenosine | cytoplasm | - | SVEN_RS02795 | -
R00183: adenosine 5'-monophosphate phosphohydrolase | Adenosine + Phosphate ⇌ AMP + H2O | cytoplasm | - | SVEN_RS30080 | -
R01968: 2'-deoxyguanosine 5'-monophosphate phosphohydrolase | dGMP + H2O ⇌ Deoxyguanosine + Phosphate | cytoplasm | - | SVEN_RS30080 | -
R00089: ATP diphosphate-lyase (cyclizing; 3',5'-cyclic-AMP-forming) | ATP ⇌ cAMP + Diphosphate | cytoplasm | - | SVEN_RS17925 | -
R02719: xanthosine 5'-phosphate phosphohydrolase | H2O + Xanthosine 5'-phosphate ⇌ Xanthosine + Phosphate | cytoplasm | - | SVEN_RS30080 | -
R02106: urate:oxygen oxidoreductase | Urate + H+ + H2O + O2 ⇌ 5-Hydroxyisourate + Hydrogen peroxide | cytoplasm | - | SVEN_RS30215 | -
R01126: inosine 5'-monophosphate phosphohydrolase | Inosine + Phosphate ⇌ H2O + IMP | cytoplasm | - | SVEN_RS30080 | -
R01227: guanosine 5'-monophosphate phosphohydrolase | Guanosine + Phosphate ⇌ H2O + GMP | cytoplasm | - | SVEN_RS30080 | -

Genes: SVEN_RS18910, SVEN_RS16335, SVEN_RS16280, SVEN_RS29290, SVEN_RS06635, SVEN_RS04675, SVEN_RS11520, SVEN_RS06640, SVEN_RS08430, SVEN_RS07225, SVEN_RS05520, SVEN_RS18065, SVEN_RS25875, SVEN_RS08015, SVEN_RS26730, SVEN_RS21575, SVEN_RS21570, SVEN_RS21885, SVEN_RS05240, SVEN_RS17925, SVEN_RS30080, SVEN_RS02795, SVEN_RS15050, SVEN_RS30215